Purine metabolism in an organism or community that the file does not name
Subsystem of model (O2U/Lepto-Gluc-Metab), a genome-scale metabolic model of an organism or community that the file does not name. It holds 16 reactions and 28 genes.
The model file names no subsystems; reactions are grouped by the subsystem or pathway that their identifiers have in BiGG, VMH, KEGG or MetaCyc, so a group may be only a fragment of its pathway.
Gene identifiers with a prefix, such as lil:LA_2924, appear to be sequence matches in KEGG and can belong to other species.

reaction | equation | compartment | EC | gene rule | PMID
GTP:pyruvate 2-O-phosphotransferase | GDP + Phosphoenolpyruvate + H+ => Pyruvate + GTP | cytosol | 2.7.1.40 | lil:LA_2924 or lil:LB_353 | -
Adenylylsulfate Kinase | 3-phosphoadenylylsulfate + ADP + H+ => ATP + APS | cytosol | 2.7.1.25 | nmv:NITMOv2_0338 or tmo:TMO_0687 or azc:AZC_0928 or mym:A176_004709 or trb:HB776_07385 | -
Sulfate Adenylyltransferase | APS + PPi => ATP + Sulfate | cytosol | 2.7.7.4 | mee:DA075_27050 or nmv:NITMOv2_0338 or tmo:TMO_0687 or lil:LA_4219 or azc:AZC_0928 or cpeg:CPELA_01210 or mym:A176_004709 or gao:A2G06_08380 or malg:MALG_02854 or mtea:DK419_27425 or trb:HB776_07385 or lil:LA_4220 | -
Hypoxanthine Phosphoribosyltransferase | HYXN + PRPP => PPi + H+ + IMP | cytosol | 2.4.2.8 | paeu:BN889_05176 or lil:LA_4295 | -
ADENYLOSUCCINATE-SYNTHASE-RXN | L-Aspartate + IMP + GTP => Adenylosuccinate + Phosphate + GDP + 2 H+ | cytosol | 6.3.4.4 | lil:LA_1110 | -
6-N-(1,2-dicarboxyethyl)AMP AMP-lyase | Adenylosuccinate => AMP + Fumarate | cytosol | 4.3.2.2 | lil:LA_3080 | -
IMP dehydrogenase | H2O + NAD + IMP => NADH + H+ + XMP | cytosol | 1.1.1.205 | lil:LA_1986 or ftu:FTT_1317c | -
GMP synthase | H2O + ATP + L-Glutamine + XMP => PPi + AMP + L-Glutamate + 3 H+ + GMP | cytosol | 6.3.5.2 | axo:NH44784_059261 or lil:LA_2087 | -
Guanylate Kinase | ATP + H+ + GMP => ADP + GDP | cytosol | 2.7.4.8 | lil:LA_2598 | -
Adenylokinase | ATP + AMP + H+ => 2 ADP | cytosol | 2.7.4.3 | lis:LIL_12946 | -
Inosine:Phosphate Alpha-D-Ribosyltransferase | HYXN + Ribose 1-phosphate => Phosphate + Inosine | cytosol | 2.4.2.1, 2.4.2.15 | lil:LA_0973 | -
5'-AMP nucleotidase | Inosine + Phosphate => H2O + IMP | cytosol | 3.1.3.5, 3.1.3.99 | pib:BBD41_29180 or lil:LA_3874 | -
2'-Deoxyguanosine 5'-diphosphate:oxidized-thioredoxin | GDP + trdrd => H2O + dGDP + trdox | cytosol | 1.17.4.1 | lie:LIF_A1928 | -
dATP:pyruvate O2-phosphotransferase | dGDP + Phosphoenolpyruvate + H+ => dGTP + Pyruvate | cytosol | 2.7.1.40 | lil:LA_2924 or lil:LB_353 | -
2'-Deoxyadenosine 5'-diphosphate:oxidized-thioredoxin | ADP + trdrd => H2O + dADP + trdox | cytosol | 1.17.4.1 | lie:LIF_A1928 | -
dATP:pyruvate 2-O-phosphotransferase | dADP + Phosphoenolpyruvate + H+ => dATP + Pyruvate | cytosol | 2.7.1.40 | lil:LA_2924 or lil:LB_353 | -

Genes: lil:LA_1110, mee:DA075_27050, nmv:NITMOv2_0338, tmo:TMO_0687, lil:LA_4219, azc:AZC_0928, cpeg:CPELA_01210, mym:A176_004709, gao:A2G06_08380, malg:MALG_02854, mtea:DK419_27425, trb:HB776_07385, lil:LA_4220, lil:LA_2924, lil:LB_353, axo:NH44784_059261, lil:LA_2087, pib:BBD41_29180, lil:LA_3874, paeu:BN889_05176, lil:LA_4295, lis:LIL_12946, lil:LA_0973, lie:LIF_A1928, lil:LA_3080, lil:LA_1986, ftu:FTT_1317c, lil:LA_2598